One subsystem of KBase model GCF_001483845.1, a genome-scale metabolic model of Campylobacter coli: 14 reactions and 17 genes.
The model file names no subsystems; reactions are grouped by the subsystem or pathway that their identifiers have in BiGG, VMH, KEGG or MetaCyc, so a group may be only a fragment of its pathway.

reaction | equation | compartment | EC | gene rule | PMID
ATP:L-aspartate 4-phosphotransferase | ATP + L-Aspartate ⇌ ADP + 4-Phospho-L-aspartate | cytosol | 2.7.2.4 | ATE51_RS02550 | -
L-Aspartate-4-semialdehyde:NADP+ oxidoreductase (phosphorylating) | NADPH + H+ + 4-Phospho-L-aspartate → NADP + Phosphate + L-Aspartate4-semialdehyde | cytosol | 1.2.1.11 | ATE51_RS03905 | -
L-Homoserine:NAD+ oxidoreductase | NAD + L-Homoserine ⇌ NADH + H+ + L-Aspartate4-semialdehyde | cytosol | 1.1.1.3 | ATE51_RS09735 | -
L-Homoserine:NADP+ oxidoreductase | NADP + L-Homoserine ⇌ NADPH + H+ + L-Aspartate4-semialdehyde | cytosol | 1.1.1.3 | ATE51_RS09735 | -
ATP:(R)-glycerate 3-phosphotransferase | ATP + Glycerate ⇌ ADP + H+ + 3-Phosphoglycerate | cytosol | 2.7.1.31 | ATE51_RS09195 and ATE51_RS10145 | -
3-Phospho-D-glycerate:NAD+ 2-oxidoreductase | NAD + 3-Phosphoglycerate ⇌ NADH + H+ + 3-Phosphonooxypyruvate | cytosol | 1.1.1.95 | ATE51_RS04375 and ATE51_RS01790 | -
3-Phosphoserine:2-oxoglutarate aminotransferase | 2-Oxoglutarate + phosphoserine ⇌ L-Glutamate + 3-Phosphonooxypyruvate | cytosol | 2.6.1.52 | ATE51_RS08790 | -
5,10-Methylenetetrahydrofolate:glycine hydroxymethyltransferase | H2O + Glycine + 5-10-Methylenetetrahydrofolate ⇌ L-Serine + Tetrahydrofolate | cytosol | 2.1.2.1 | ATE51_RS08420 | -
L-serine ammonia-lyase | L-Serine → NH3 + Pyruvate | cytosol | 4.2.1.13, 4.3.1.17, 4.3.1.19 | ATE51_RS00710 | -
L-serine hydro-lyase [adding 1-C-(indol-3-yl)glycerol 3-phosphate; L-tryptophan and glyceraldehyde-3-phosphate-forming] | L-Serine + Indoleglycerol phosphate → H2O + L-Tryptophan + Glyceraldehyde3-phosphate | cytosol | 4.2.1.20 | ATE51_RS08685 and ATE51_RS08680 | -
ATP:L-homoserine O-phosphotransferase | ATP + L-Homoserine ⇌ ADP + H+ + O-Phospho-L-homoserine | cytosol | 2.7.1.39 | ATE51_RS10330 | -
O-phospho-L-homoserine phosphate-lyase (adding water;L-threonine-forming) | H2O + O-Phospho-L-homoserine → Phosphate + L-Threonine | cytosol | 4.2.3.1, 4.2.99.2 | ATE51_RS05025 | -
L-threonine ammonia-lyase (2-oxobutanoate-forming) | L-Threonine → NH3 + 2-Oxobutyrate | cytosol | 4.3.1.19 | ATE51_RS04935 | -
O-phospho-L-serine phosphohydrolase | H2O + phosphoserine → Phosphate + L-Serine | cytosol | 3.1.3.3 | ATE51_RS05370 and ATE51_RS09040 | -

Genes: ATE51_RS00710, ATE51_RS02550, ATE51_RS09195, ATE51_RS10145, ATE51_RS08420, ATE51_RS09735, ATE51_RS03905, ATE51_RS04935, ATE51_RS10330, ATE51_RS05370, ATE51_RS09040, ATE51_RS05025, ATE51_RS04375, ATE51_RS01790, ATE51_RS08685, ATE51_RS08680, ATE51_RS08790

Subsystem: Glycine, serine and threonine metabolism